Cardiolipin Biosynthesis CL(10:0/i-15:0/i-24:0/25:0) (PW183348)

Organism: Homo sapiens
Category: Metabolic

Description
Cardiolipin (CL) is an important component of the inner mitochondrial membrane where it constitutes about 20% of the total lipid composition. It is essential for the optimal function of numerous enzymes that are involved in mitochondrial energy metabolism (Wikipedia). Cardiolipin biosynthesis occurs mainly in the mitochondria, but there also exists an alternative synthesis route for CDP-diacylglycerol that takes place in the endoplasmic reticulum. This second route may supplement this pathway. All membrane-localized enzymes are coloured dark green in the image. First, dihydroxyacetone phosphate (or glycerone phosphate) from glycolysis is used by the cytosolic enzyme glycerol-3-phosphate dehydrogenase [NAD(+)] to synthesize sn-glycerol 3-phosphate. Second, the mitochondrial outer membrane enzyme glycerol-3-phosphate acyltransferase esterifies an acyl-group to the sn-1 position of sn-glycerol 3-phosphate to form 1-acyl-sn-glycerol 3-phosphate (lysophosphatidic acid or LPA). Third, the enzyme 1-acyl-sn-glycerol-3-phosphate acyltransferase converts LPA into phosphatidic acid (PA or 1,2-diacyl-sn-glycerol 3-phosphate) by esterifying an acyl-group to the sn-2 position of the glycerol backbone. PA is then transferred to the inner mitochondrial membrane to continue cardiolipin synthesis. Fourth, magnesium-dependent phosphatidate cytidylyltransferase catalyzes the conversion of PA into CDP-diacylglycerol. Fifth, CDP-diacylglycerol--glycerol-3-phosphate 3-phosphatidyltransferase synthesizes phosphatidylglycerophosphate (PGP). Sixth, phosphatidylglycerophosphatase and protein-tyrosine phosphatase dephosphorylates PGP to form phosphatidylglycerol (PG). Last, cardiolipin synthase catalyzes the synthesis of cardiolipin by transferring a phosphatidyl group from a second CDP-diacylglycerol to PG. It requires a divalent metal cation cofactor.

References
PMID 16678169, PMID 21173190, PMID 22409430, PMID 16460752